Terpenoid backbone biosynthesis - Methylocystis sp. SB2
KEGG pathway mesz00900
Organism: Methylocystis sp. SB2 (Prokaryotes > Bacteria > Alphaproteobacteria > Methylocystis)
Projected from a reference pathway through KEGG orthologs, so not all of it need apply to this organism.
Only part of this genome's gene assignments is listed here.
Class: Metabolism > Metabolism of terpenoids and polyketides

Terpenoids, also known as isoprenoids, are a large class of natural products consisting of isoprene (C5) units. There are two biosynthetic pathways, the mevalonate pathway and the non-mevalonate pathway or the MEP/DOXP pathway, for the terpenoid building blocks: isopentenyl diphosphate (IPP) and dimethylallyl diphosphate (DMAPP). The action of prenyltransferases then generates higher-order building blocks: geranyl diphosphate (GPP), farsenyl diphosphate (FPP), and geranylgeranyl diphosphate (GGPP), which are the precursors of monoterpenoids (C10), sesquiterpenoids (C15), and diterpenoids (C20), respectively. Condensation of these building blocks gives rise to the precursors of sterols (C30) and carotenoids (C40). The MEP/DOXP pathway is absent in higher animals and fungi, but in green plants the MEP/DOXP and mevalonate pathways co-exist in separate cellular compartments. The MEP/DOXP pathway, operating in the plastids, is responsible for the formation of essential oil monoterpenes and linalyl acetate, some sesquiterpenes, diterpenes, and carotenoids and phytol. The mevalonate pathway, operating in the cytosol, gives rise to triterpenes, sterols, and most sesquiterpenes.

C5 isoprenoid biosynthesis, non-mevalonate pathway (module M00096, partly present):
Step 1: D-Glyceraldehyde 3-phosphate + Pyruvate <=> 1-Deoxy-D-xylulose 5-phosphate. Pyruvate + D-Glyceraldehyde 3-phosphate <=> 1-Deoxy-D-xylulose 5-phosphate + CO2 (R05636, EC 2.2.1.7). Catalysed by 1-deoxy-D-xylulose-5-phosphate synthase: dxs (LNB28_10740).
Step 2: 1-Deoxy-D-xylulose 5-phosphate => 2-C-Methyl-D-erythritol 4-phosphate. 2-C-Methyl-D-erythritol 4-phosphate + NADP+ <=> 1-Deoxy-D-xylulose 5-phosphate + NADPH + H+ (R05688, EC 1.1.1.267). Catalysed by 1-deoxy-D-xylulose-5-phosphate reductoisomerase: dxr (LNB28_04320).
Step 3: 2-C-Methyl-D-erythritol 4-phosphate => 4-(Cytidine 5'-diphospho)-2-C-methyl-D-erythritol. Reaction R05633.
Step 4: 4-(Cytidine 5'-diphospho)-2-C-methyl-D-erythritol => 2-Phospho-4-(cytidine 5'-diphospho)-2-C-methyl-D-erythritol. Reaction R05634.
Step 5: 2-Phospho-4-(cytidine 5'-diphospho)-2-C-methyl-D-erythritol => 2-C-Methyl-D-erythritol 2,4-cyclodiphosphate. Reaction R05637.
Step 6: 2-C-Methyl-D-erythritol 2,4-cyclodiphosphate => 1-Hydroxy-2-methyl-2-butenyl 4-diphosphate. 2-C-Methyl-D-erythritol 2,4-cyclodiphosphate + 2 Reduced ferredoxin <=> 1-Hydroxy-2-methyl-2-butenyl 4-diphosphate + H2O + 2 Oxidized ferredoxin (R08689, EC 1.17.7.1). Catalysed by (E)-4-hydroxy-3-methylbut-2-enyl-diphosphate synthase: ispG (LNB28_10545). Alternatively: 1-Hydroxy-2-methyl-2-butenyl 4-diphosphate + H2O + Oxidized flavodoxin <=> 2-C-Methyl-D-erythritol 2,4-cyclodiphosphate + Reduced flavodoxin (R10859, EC 1.17.7.3). Catalysed by (E)-4-hydroxy-3-methylbut-2-enyl-diphosphate synthase: ispG.
Step 7: 1-Hydroxy-2-methyl-2-butenyl 4-diphosphate => Isopentenyl diphosphate. 1-Hydroxy-2-methyl-2-butenyl 4-diphosphate + 2 Reduced ferredoxin + 2 H+ <=> Isopentenyl diphosphate + 2 Oxidized ferredoxin + H2O (R05884, EC 1.17.7.4). Catalysed by 4-hydroxy-3-methylbut-2-en-1-yl diphosphate reductase: ispH (LNB28_15865).
Step 8: Isopentenyl diphosphate <=> Dimethylallyl diphosphate. Reaction R01123.

C10-C20 isoprenoid biosynthesis, bacteria (module M00364, partly present):
Step 1: Dimethylallyl diphosphate + Isopentenyl diphosphate => Geranyl diphosphate. Dimethylallyl diphosphate + Isopentenyl diphosphate <=> Diphosphate + Geranyl diphosphate (R01658, EC 2.5.1.1). Catalysed by farnesyl diphosphate synthase: LNB28_06690; geranylgeranyl diphosphate synthase, type II: LNB28_08145.
Step 2: Geranyl diphosphate + Isopentenyl diphosphate => trans,trans-Farnesyl diphosphate. Geranyl diphosphate + Isopentenyl diphosphate <=> Diphosphate + trans,trans-Farnesyl diphosphate (R02003, EC 2.5.1.10). Catalysed by farnesyl diphosphate synthase: LNB28_06690; geranylgeranyl diphosphate synthase, type II: LNB28_08145.
Step 3: trans,trans-Farnesyl diphosphate + Isopentenyl diphosphate => Geranylgeranyl diphosphate. trans,trans-Farnesyl diphosphate + Isopentenyl diphosphate <=> Diphosphate + Geranylgeranyl diphosphate (R02061, EC 2.5.1.29). Catalysed by geranylgeranyl diphosphate synthase, type II: LNB28_08145.

Further reactions:
* 1-Hydroxy-2-methyl-2-butenyl 4-diphosphate => Dimethylallyl diphosphate. Dimethylallyl diphosphate + 2 Oxidized ferredoxin + H2O <=> 1-Hydroxy-2-methyl-2-butenyl 4-diphosphate + 2 Reduced ferredoxin + 2 H+ (R08210, EC 1.17.7.4). Catalysed by 4-hydroxy-3-methylbut-2-en-1-yl diphosphate reductase: ispH.
